One subsystem of 1307444.5 (emmamglass/PATHGENN), a genome-scale metabolic model of Fusobacterium hwasookii ChDC F300: 17 reactions and 23 genes.
The model file names no subsystems; reactions are grouped by the subsystem or pathway that their identifiers have in BiGG, VMH, KEGG or MetaCyc, so a group may be only a fragment of its pathway.
Identifiers like hmc:HYPMC_2860 are KEGG genes, often of other species, which seem to stand in for this genome's matching genes.

1. Udp-2,3-Bis(3-Hydroxytetradecanoyl)Glucosamine:2,3-Bis-(3-Hydroxytetradecanoyl)-Alpha-D-Glucosaminyl-1-Phosphate 2,3-Bis(3-Hydroxytetradecanoyl)-Glucosaminyltransferase, EC 2.4.1.182
   UDP-2,3-bis(3-hydroxytetradecanoyl)glucosamine + Lipid X <=> Lipid A disaccharide + UDP  (cytosol)
   Genes: hmc:HYPMC_2860 or bacc:BRDCF_p905 or fhw:RN87_05985

2. Lipid-A 4'-Kinase, EC 2.7.1.130
   ATP + Lipid A disaccharide <=> ADP + H+ + Lipid IV(A)  (cytosol)
   Genes: paeu:BN889_03330 or fhw:RN87_08870

3. Cmp-3-Deoxy-D-Manno-Oct-2-Ulosonate:Lipid Iva 3-Deoxy-D-Manno-Oct-2-Ulosonate Transferase, EC 2.4.99.12
   CMP-KDO + Lipid IV(A) <=> KDO-lipid IV(A) + CMP + H+  (cytosol)
   Genes: hhl:Halha_2401 or aar:Acear_2170 or hor:Hore_18890 or aace:A0U92_05830

4. Cmp-3-Deoxy-D-Manno-Oct-2-Ulosonate:(Kdo)-Lipid Iva 3-Deoxy-D-Manno-Oct-2-Ulosonate Transferase, EC 2.4.99.13
   KDO-lipid IV(A) + CMP-KDO <=> kdo2-lipid iva + CMP + H+  (cytosol)
   Genes: hhl:Halha_2401 or aar:Acear_2170 or hor:Hore_18890 or aace:A0U92_05830

5. LAUROYLACYLTRAN-RXN, EC 2.3.1.-, 2.3.1.241
   kdo2-lipid iva + Dodecanoyl-ACP <=> Lauroyl-KDO2-lipid IV(A) + ACP  (cytosol)
   Genes: fhw:RN87_07935 or fhw:RN87_08025

6. Endotoxin Synthesis (myristoyl transferase), EC 2.3.1.-
   kdo2-lipid a + ACP <=> Lauroyl-KDO2-lipid IV(A) + Myristoyl-ACP  (cytosol)
   Genes: btrh:F543_17070

7. (R)-3-Hydroxytetradecanoly-[Acyl-Carrier-Protein]:Udp-N-Acetyl-Glucosamine 3-O-(3-Hydroxytetradecanoyl)Transferase, EC 2.3.1.129
   UDP-N-acetylglucosamine + HMA + H+ <=> UDP-3-O-(beta-hydroxymyristoyl)-N-acetylglucosamine + ACP  (cytosol)
   Genes: fhw:RN87_05975

8. LpxC deacetylase, EC 3.5.1.108
   H2O + UDP-3-O-(beta-hydroxymyristoyl)-N-acetylglucosamine <=> UDP-3-O-(beta-hydroxymyristoyl)-D-glucosamine + Acetate  (cytosol)
   Genes: fhw:RN87_05965

9. (3R)-3-Hydroxymyristoyl-[Acyl-Carrier Protein]:Udp-3-O-[(3R)-3-Hydroxymyristoyl]-Alpha-D-Glucosamine N-Acetyltransferase, EC 2.3.1.191
   UDP-2,3-bis(3-hydroxytetradecanoyl)glucosamine + ACP <=> UDP-3-O-(beta-hydroxymyristoyl)-D-glucosamine + HMA  (cytosol)
   Genes: fhw:RN87_03700

10. D-glycero-D-manno-hepose 1-phosphate adenyltransferase, EC 2.7.7.70
   D-Glycero-D-manno-heptose1-phosphate + ATP => ADP-D-glycero-D-manno-heptose + PPi  (cytosol)
   Genes: fhw:RN87_06740 or fhw:RN87_03155 or fnc:HMPREF0946_02070

11. ADP-D-glycero-D-manno-heptose 6-epimerase, EC 5.1.3.20
   ADP-D-glycero-D-manno-heptose <=> ADP-L-glycero-D-manno-heptose  (cytosol)
   Genes: fhw:RN87_01020

12. 2-Dehydro-3-deoxy-D-octonate-8-phosphate, EC 2.5.1.55, 4.1.2.16
   D-Arabinose5-phosphate + H2O + Phosphoenolpyruvate => Phosphate + 3-Deoxy-D-manno-octulosonate8-phosphate  (cytosol)
   Genes: fpd:CTM68_02330

13. 3-Deoxy-Manno-Octulosonate-8-Phosphatase, EC 3.1.3.45
   3-Deoxy-D-manno-octulosonate8-phosphate + H2O => Phosphate + KDO  (cytosol)
   Genes: fhw:RN87_11105

14. CTP:3-deoxy-D-manno-octulosonate cytidylyltransferase, EC 2.7.7.38
   CTP + KDO => CMP-KDO + PPi + H+  (cytosol)
   Genes: fhw:RN87_07295

15. sedoheptulose 7-phosphate isomerase, EC 5.3.1.28
   Sedoheptulose7-phosphate <=> D-Glycero-D-manno-heptose7-phosphate  (cytosol)
   Genes: fhw:RN87_05535

16. D-glycero-D-manno-heptose 7-phosphate kinase, EC 2.7.1.167
   D-Glycero-D-manno-heptose7-phosphate + ATP <=> D-Glycero-D-manno-heptose1-7-bisphosphate + ADP + H+  (cytosol)
   Genes: fhw:RN87_03155 or fnc:HMPREF0946_02070

17. D-glycero-alpha-D-manno-heptose 7-phosphate aldose-ketose-isomerase, EC 5.3.1.28
   Sedoheptulose7-phosphate <=> (5R)-5-[(1R)-1-hydroxy-2-(phosphonatooxy)ethyl]-alpha-D-lyxopyranose  (cytosol)
   Genes: fhw:RN87_05535

Subsystem: Lipopolysaccharide biosynthesis